filtered-Reactions.tbl (DriesClose/Validation-PaRMMoSaHN): linustatin bioactivation
Organism: an organism or community that the file does not name
15 reactions and 1 gene.

1. cellobiose glucohydrolase (rxn00020_c0), EC 3.2.1.21
   H2O + CELB => 2 beta-D-Glucose  (cytosol)
   Genes: KMAKEL_02920

2. cellobiose glucohydrolase (rxn00222_c0), EC 3.2.1.21
   H2O + CELB => 2 D-Glucose  (cytosol)
   Genes: KMAKEL_02920

3. beta-glucosidase (methyl-alpha-D-glucoside) (rxn09978_c0), EC 3.2.1.21
   H2O + alpha-Methyl-D-glucoside <=> D-Glucose + Methanol  (cytosol)
   Genes: KMAKEL_02920

4. beta-glucosidase (rxn09979_c0), EC 3.2.1.21
   H2O + beta-Methylglucoside <=> D-Glucose + Methanol  (cytosol)
   Genes: KMAKEL_02920

5. beta-D-Glucosyl-2-coumarinate glucohydrolase (rxn03402_c0), EC 3.2.1.21
   H2O + beta-D-Glucosyl-2-coumarinate => D-Glucose + 2-Coumarinate  (cytosol)
   Genes: KMAKEL_02920

6. D-Glucoside glucohydrolase (rxn06403_c0), EC 3.2.1.21
   H2O + D-Glucoside => D-Glucose + ROH  (cytosol)
   Genes: KMAKEL_02920

7. Cyanoglycoside glucohydrolase (rxn06823_c0), EC 3.2.1.21
   H2O + Cyanoglycoside => D-Glucose + Cyanohydrin  (cytosol)
   Genes: KMAKEL_02920

8. cellobiose glucohydrolase (rxn15007_c0), EC 3.2.1.21
   H2O + beta-Cellobiose => 2 beta-D-Glucose  (cytosol)
   Genes: KMAKEL_02920

9. cellobiose glucohydrolase (rxn15033_c0), EC 3.2.1.21
   H2O + alpha-Cellobiose => 2 ALPHA-D-GLUCOSE  (cytosol)
   Genes: KMAKEL_02920

10. Cyanoglycoside glucohydrolase (rxn15501_c0), EC 3.2.1.21
   H2O + Cyanoglycoside => beta-D-Glucose + Cyanohydrin  (cytosol)
   Genes: KMAKEL_02920

11. Cyanoglycoside glucohydrolase (rxn15502_c0), EC 3.2.1.21
   H2O + Cyanoglycoside => Cyanohydrin + ALPHA-D-GLUCOSE  (cytosol)
   Genes: KMAKEL_02920

12. beta-D-Glucosyl-2-coumarinate glucohydrolase (rxn15505_c0), EC 3.2.1.21
   H2O + beta-D-Glucosyl-2-coumarinate => beta-D-Glucose + 2-Coumarinate  (cytosol)
   Genes: KMAKEL_02920

13. beta-D-Glucosyl-2-coumarinate glucohydrolase (rxn15506_c0), EC 3.2.1.21
   H2O + beta-D-Glucosyl-2-coumarinate => 2-Coumarinate + ALPHA-D-GLUCOSE  (cytosol)
   Genes: KMAKEL_02920

14. 1,4-beta-D-Glucan glucohydrolase (rxn15575_c0), EC 3.2.1.21
   H2O + Cellulose => beta-D-Glucose  (cytosol)
   Genes: KMAKEL_02920

15. Extracellular cellulose degradation (rxn90112_c0), EC 3.2.1.21
   499 H2O + Cellulose-e0 => 500 D-Glucose  (extracellular space)
   Genes: KMAKEL_02920